One subsystem of v4.1.2 (Halion1/dFBA-Y.lipo), a genome-scale metabolic model of Yarrowia lipolytica: 54 reactions and 30 genes.

1. 2-methylcitrate synthase, EC 2.3.3.1
   H2O + oxaloacetate + propionyl-CoA → 2-methylcitrate + CoA + H+  (mitochondrion)
   Genes: YALI0E00638g or YALI0E02684g
   Evidence: PMID 16332871

2. 2-oxo-4-methyl-3-carboxypentanoate decarboxylation, EC 2.6.1.42
   (2S)-2-isopropyl-3-oxosuccinate + H+ → 4-methyl-2-oxopentanoate + CO2  (mitochondrion)
   Genes: YALI0D01265g
   Note: Reaction included due to orthology and bidirectional BLAST with S. cerevisiae gene, added by getModelFromHomology

3. leucine transaminase, EC 2.6.1.42
   2-oxoglutarate + L-leucine ⇌ 4-methyl-2-oxopentanoate + L-glutamate  (mitochondrion)
   Genes: YALI0D01265g
   Evidence: PMID 8798704
   Note: Reaction included due to orthology and bidirectional BLAST with S. cerevisiae gene, added by getModelFromHomology

4. acteylornithine transaminase, EC 2.6.1.11
   2-acetamido-5-oxopentanoate + L-glutamate → 2-oxoglutarate + N(2)-acetyl-L-ornithine  (mitochondrion)
   Genes: YALI0D22847g
   Note: Reaction included due to orthology and bidirectional BLAST with S. cerevisiae gene, added by getModelFromHomology

5. isoleucine transaminase, EC 2.6.1.42
   2-oxoglutarate + L-isoleucine ⇌ (S)-3-methyl-2-oxopentanoate + L-glutamate  (mitochondrion)
   Genes: YALI0D01265g
   Evidence: PMID 8798704
   Note: Reaction included due to orthology and bidirectional BLAST with S. cerevisiae gene, added by getModelFromHomology

6. aspartate transaminase, EC 2.6.1.1
   L-glutamate + oxaloacetate → 2-oxoglutarate + L-aspartate  (mitochondrion)
   Genes: YALI0B02178g or YALI0F29337g
   Evidence: PMID 1482685
   Note: Reaction included due to orthology with S. cerevisiae gene

7. L-alanine transaminase, EC 2.6.1.2
   2-oxoglutarate + L-alanine ⇌ L-glutamate + pyruvate  (mitochondrion)
   Genes: YALI0D06325g
   Note: Reaction included due to orthology and bidirectional BLAST with S. cerevisiae gene, added by getModelFromHomology

8. N-acteylglutamate synthase, EC 2.3.1.1, 2.3.1.35
   acetyl-CoA + L-glutamate → CoA + H+ + N-acetyl-L-glutamate  (mitochondrion)
   Genes: YALI0E13057g
   Note: Reaction included due to bidirectional BLAST with S. cerevisiae gene, added by getModelFromHomology

9. acetylglutamate kinase, EC 1.2.1.38, 2.7.2.8
   ATP + N-acetyl-L-glutamate → ADP + N-acetyl-L-gamma-glutamyl phosphate  (mitochondrion)
   Genes: YALI0B17666g
   Note: Reaction included due to orthology and bidirectional BLAST with S. cerevisiae gene, added by getModelFromHomology

10. N-acetyl-g-glutamyl-phosphate reductase, EC 1.2.1.38, 2.7.2.8
   H+ + N-acetyl-L-gamma-glutamyl phosphate + NADPH → 2-acetamido-5-oxopentanoate + NADP(+) + phosphate  (mitochondrion)
   Genes: YALI0B17666g
   Note: Reaction included due to orthology and bidirectional BLAST with S. cerevisiae gene, added by getModelFromHomology

11. isocitrate dehydrogenase, EC 1.1.1.42
   isocitrate + NADP(+) → 2-oxoglutarate + CO2 + NADPH  (mitochondrion)
   Genes: YALI0F04095g
   Evidence: PMID 1989987, 8099357
   Note: Reaction included due to bidirectional BLAST with S. cerevisiae gene, added by getModelFromHomology

12. L-erythro-4-hydroxyglutamate:2-oxoglutarate aminotransferase, EC 2.6.1.1
   2-oxoglutarate + erythro-4-hydroxy-L-glutamic acid → L-glutamate + 4-hydroxy-2-oxoglutarate  (mitochondrion)
   Genes: YALI0B02178g or YALI0F29337g
   Note: Reaction included due to orthology with S. cerevisiae gene

13. ornithine transacetylase, EC 2.3.1.1, 2.3.1.35
   L-glutamate + N(2)-acetyl-L-ornithine → N-acetyl-L-glutamate + ornithine  (mitochondrion)
   Genes: YALI0E13057g
   Note: Reaction included due to bidirectional BLAST with S. cerevisiae gene, added by getModelFromHomology

14. valine transaminase, mitochondiral, EC 2.6.1.42
   2-oxoglutarate + L-valine ⇌ 3-methyl-2-oxobutanoate + L-glutamate  (mitochondrion)
   Genes: YALI0D01265g
   Evidence: PMID 9748245
   Note: Reaction included due to orthology and bidirectional BLAST with S. cerevisiae gene, added by getModelFromHomology

15. 2-isopropylmalate synthase, EC 2.3.3.13
   3-methyl-2-oxobutanoate + acetyl-CoA + H2O → CoA + H+ + 2-isopropylmalate  (mitochondrion)
   Genes: YALI0B07447g
   Evidence: PMID 6090272
   Note: Reaction included due to bidirectional BLAST with S. cerevisiae gene, added by getModelFromHomology

16. homocitrate synthase, EC 2.3.3.14
   2-oxoglutarate + acetyl-CoA + H2O → CoA + H+ + homocitrate  (mitochondrion)
   Genes: YALI0F31075g
   Note: Reaction included due to orthology and bidirectional BLAST with S. cerevisiae gene, added by getModelFromHomology

17. 2-methylcitrate dehydratase, EC 4.2.1.36
   homocitrate ⇌ but-1-ene-1,2,4-tricarboxylic acid + H2O  (mitochondrion)
   Genes: YALI0E02728g
   Evidence: PMID 5908136
   Note: Reaction included due to orthology and bidirectional BLAST with S. cerevisiae gene, added by getModelFromHomology

18. homoacontinate hydratase, EC 4.2.1.36
   but-1-ene-1,2,4-tricarboxylic acid + H2O ⇌ homoisocitrate  (mitochondrion)
   Genes: YALI0E02728g
   Evidence: PMID 2507177
   Note: Reaction included due to orthology and bidirectional BLAST with S. cerevisiae gene, added by getModelFromHomology

19. homoisocitrate dehydrogenase, EC 1.1.1.87
   homoisocitrate + NAD → 2-oxoadipic acid + CO2 + H+ + NADH  (mitochondrion)
   Genes: YALI0D10593g
   Evidence: PMID 10714900
   Note: Reaction included due to orthology and bidirectional BLAST with S. cerevisiae gene, added by getModelFromHomology

20. 2-aceto-2-hydroxybutanoate synthase, EC 2.2.1.6
   2-oxobutanoate + H+ + pyruvate → (S)-2-acetyl-2-hydroxybutanoate + CO2  (mitochondrion)
   Genes: YALI0C00253g or (YALI0C09636g and YALI0C00253g)
   Evidence: PMID 8972574
   Note: Reaction included due to orthology and bidirectional BLAST with S. cerevisiae gene, added by getModelFromHomology, manual curated grRules

21. ketol-acid reductoisomerase (2-aceto-2-hydroxybutanoate), EC 1.1.1.86
   (S)-2-acetyl-2-hydroxybutanoate + H+ + NADPH → (2R,3R)-2,3-dihydroxy-3-methylpentanoate + NADP(+)  (mitochondrion)
   Genes: YALI0D03135g
   Evidence: PMID 3027658
   Note: Reaction included due to orthology and bidirectional BLAST with S. cerevisiae gene, added by getModelFromHomology

22. dihydroxy-acid dehydratase (2,3-dihydroxy-3-methylpentanoate), EC 4.2.1.9
   (2R,3R)-2,3-dihydroxy-3-methylpentanoate → (S)-3-methyl-2-oxopentanoate + H2O  (mitochondrion)
   Genes: YALI0C23408g
   Evidence: PMID 14576278
   Note: Reaction included due to orthology and bidirectional BLAST with S. cerevisiae gene, added by getModelFromHomology

23. acetolactate synthase, EC 2.2.1.6
   H+ + 2 pyruvate → 2-acetyllactic acid + CO2  (mitochondrion)
   Genes: YALI0C00253g or (YALI0C09636g and YALI0C00253g)
   Evidence: PMID 8972574
   Note: Reaction included due to orthology and bidirectional BLAST with S. cerevisiae gene, added by getModelFromHomology, manual curated grRules

24. acetohydroxy acid isomeroreductase, EC 1.1.1.86
   2-acetyllactic acid + H+ + NADPH → (R)-2,3-dihydroxy-3-methylbutanoate + NADP(+)  (mitochondrion)
   Genes: YALI0D03135g
   Evidence: PMID 8972574
   Note: Reaction included due to orthology and bidirectional BLAST with S. cerevisiae gene, added by getModelFromHomology

25. dihydroxy-acid dehydratase (2,3-dihydroxy-3-methylbutanoate), EC 4.2.1.9
   (R)-2,3-dihydroxy-3-methylbutanoate → 3-methyl-2-oxobutanoate + H2O  (mitochondrion)
   Genes: YALI0C23408g
   Evidence: PMID 14576278
   Note: Reaction included due to orthology and bidirectional BLAST with S. cerevisiae gene, added by getModelFromHomology

26. 3-isopropylmalate dehydratase, EC 4.2.1.33
   (2R,3S)-3-isopropylmalate ⇌ 2-isopropylmaleic acid + H2O  (cytoplasm)
   Genes: YALI0B01364g
   Evidence: PMID 3071717
   Note: Reaction included due to orthology and bidirectional BLAST with S. cerevisiae gene, added by getModelFromHomology

27. 2-isopropylmalate hydratase, EC 4.2.1.33
   2-isopropylmaleic acid + H2O ⇌ 2-isopropylmalate  (cytoplasm)
   Genes: YALI0B01364g
   Evidence: PMID 3071717
   Note: Reaction included due to orthology and bidirectional BLAST with S. cerevisiae gene, added by getModelFromHomology

28. 3-isopropylmalate dehydrogenase, EC 1.1.1.85
   (2R,3S)-3-isopropylmalate + NAD → (2S)-2-isopropyl-3-oxosuccinate + H+ + NADH  (cytoplasm)
   Genes: YALI0C00407g
   Evidence: PMID 6297759
   Note: Identified by MENECO to produce biomass components

29. 2-oxo-4-methyl-3-carboxypentanoate decarboxylation, EC 2.6.1.42
   (2S)-2-isopropyl-3-oxosuccinate + H+ → 4-methyl-2-oxopentanoate + CO2  (cytoplasm)
   Genes: YALI0F19910g
   Note: Reaction included due to orthology and bidirectional BLAST with S. cerevisiae gene, added by getModelFromHomology

30. leucine transaminase, EC 2.6.1.42
   2-oxoglutarate + L-leucine ⇌ 4-methyl-2-oxopentanoate + L-glutamate  (cytoplasm)
   Genes: YALI0F19910g
   Evidence: PMID 9748245
   Note: Reaction included due to orthology and bidirectional BLAST with S. cerevisiae gene, added by getModelFromHomology

31. 2-aminoadipate transaminase, EC 2.6.1.39, 2.6.1.57, 2.6.1.7
   2-oxoadipic acid + L-glutamate ⇌ 2-oxoglutarate + L-2-aminoadipate  (cytoplasm)
   Genes: YALI0E08360g or YALI0E20977g or YALI0E28787g
   Evidence: PMID 10714900, 19342587
   Note: Reaction included due to orthology and bidirectional BLAST with S. cerevisiae gene, added by getModelFromHomology

32. aspartate transaminase, EC 2.6.1.1
   2-oxoglutarate + L-aspartate ⇌ L-glutamate + oxaloacetate  (cytoplasm)
   Genes: YALI0B02178g or YALI0F29337g
   Evidence: PMID 1859361
   Note: Reaction included due to bidirectional BLAST with S. cerevisiae gene, added by getModelFromHomology

33. isoleucine transaminase, EC 2.6.1.42
   2-oxoglutarate + L-isoleucine ⇌ (S)-3-methyl-2-oxopentanoate + L-glutamate  (cytoplasm)
   Genes: YALI0F19910g
   Evidence: PMID 8798704
   Note: Reaction included due to orthology and bidirectional BLAST with S. cerevisiae gene, added by getModelFromHomology

34. phenylalanine transaminase, EC 2.6.1.39, 2.6.1.57
   2-oxoglutarate + L-phenylalanine ⇌ keto-phenylpyruvate + L-glutamate  (cytoplasm)
   Genes: YALI0E20977g
   Evidence: PMID 9491082, 9491083
   Note: Reaction included due to orthology and bidirectional BLAST with S. cerevisiae gene, added by getModelFromHomology

35. tyrosine transaminase, EC 2.6.1.39, 2.6.1.57
   3-(4-hydroxyphenyl)pyruvate + L-glutamate ⇌ 2-oxoglutarate + L-tyrosine  (cytoplasm)
   Genes: YALI0E20977g
   Evidence: PMID 9491082, 9491083
   Note: Reaction included due to orthology and bidirectional BLAST with S. cerevisiae gene, added by getModelFromHomology

36. L-erythro-4-hydroxyglutamate:2-oxoglutarate aminotransferase, EC 2.6.1.1
   2-oxoglutarate + erythro-4-hydroxy-L-glutamic acid → L-glutamate + 4-hydroxy-2-oxoglutarate  (cytoplasm)
   Genes: YALI0B02178g or YALI0F29337g
   Note: Reaction included due to bidirectional BLAST with S. cerevisiae gene, added by getModelFromHomology

37. valine transaminase, EC 2.6.1.42
   2-oxoglutarate + L-valine ⇌ 3-methyl-2-oxobutanoate + L-glutamate  (cytoplasm)
   Genes: YALI0F19910g
   Evidence: PMID 9748245
   Note: Reaction included due to orthology and bidirectional BLAST with S. cerevisiae gene, added by getModelFromHomology

38. 2-isopropylmalate synthase, EC 2.3.3.13
   3-methyl-2-oxobutanoate + acetyl-CoA + H2O → 2-isopropylmalate + CoA + H+  (cytoplasm)
   Genes: YALI0B07447g
   Evidence: PMID 6090272
   Note: Reaction included due to bidirectional BLAST with S. cerevisiae gene, added by getModelFromHomology

39. tryptophan transaminase, EC 2.6.1.39, 2.6.1.57
   2-oxoglutarate + L-tryptophan → indole-3-pyruvate + L-glutamate  (cytoplasm)
   Genes: YALI0E20977g
   Evidence: PMID 9491082, 9491083
   Note: Reaction included due to orthology and bidirectional BLAST with S. cerevisiae gene, added by getModelFromHomology

40. aspartate kinase, EC 2.7.2.4
   ATP + L-aspartate → 4-phospho-L-aspartate + ADP  (cytoplasm)
   Genes: YALI0D11704g
   Evidence: PMID 9315655
   Note: Reaction included due to orthology and bidirectional BLAST with S. cerevisiae gene, added by getModelFromHomology

41. aspartate-semialdehyde dehydrogenase, EC 1.2.1.11
   4-phospho-L-aspartate + H+ + NADPH → L-aspartate 4-semialdehyde + NADP(+) + phosphate  (cytoplasm)
   Genes: YALI0D13596g
   Evidence: PMID 2570346
   Note: Reaction included due to orthology and bidirectional BLAST with S. cerevisiae gene, added by getModelFromHomology

42. isocitrate dehydrogenase (NADP), EC 1.1.1.42
   isocitrate + NADP(+) → 2-oxoglutarate + CO2 + NADPH  (cytoplasm)
   Genes: YALI0F04095g
   Evidence: PMID 9175438
   Note: Reaction included due to orthology and bidirectional BLAST with S. cerevisiae gene, added by getModelFromHomology

43. citrate synthase, EC 2.3.3.1
   acetyl-CoA + H2O + oxaloacetate → citrate + CoA + H+  (mitochondrion)
   Genes: YALI0E00638g or YALI0E02684g
   Evidence: PMID 9140965
   Note: Reaction included due to orthology and bidirectional BLAST with S. cerevisiae gene, added by getModelFromHomology

44. citrate to cis-aconitate(3-), EC 4.2.1.3
   citrate ⇌ cis-aconitate + H2O  (mitochondrion)
   Genes: YALI0D09361g or YALI0E14949g
   Evidence: PMID 21623372

45. cis-aconitate(3-) to isocitrate, EC 4.2.1.3
   cis-aconitate + H2O ⇌ isocitrate  (mitochondrion)
   Genes: YALI0D09361g or YALI0E14949g
   Evidence: PMID 21623372

46. isocitrate dehydrogenase (NAD+), EC 1.1.1.41
   isocitrate + NAD → 2-oxoglutarate + CO2 + NADH  (mitochondrion)
   Genes: YALI0D06303g or (YALI0E05137g and YALI0D06303g) or YALI0E05137g
   Evidence: PMID 1644826

47. citrate to cis-aconitate(3-), cytoplasmic, EC 4.2.1.3
   citrate ⇌ cis-aconitate + H2O  (cytoplasm)
   Genes: YALI0D09361g or YALI0E14949g
   Evidence: PMID 15975908

48. cis-aconitate(3-) to isocitrate, EC 4.2.1.3
   cis-aconitate + H2O ⇌ isocitrate  (cytoplasm)
   Genes: YALI0D09361g or YALI0E14949g
   Evidence: PMID 15975908

49. homocitrate synthase, EC 2.3.3.14
   2-oxoglutarate + acetyl-CoA + H2O → CoA + H+ + homocitrate  (nucleus)
   Genes: YALI0F31075g
   Note: Reaction included due to orthology and bidirectional BLAST with S. cerevisiae gene, added by getModelFromHomology

50. isocitrate dehydrogenase (NADP+), peroxisomal, EC 1.1.1.42
   isocitrate + NADP(+) → 2-oxoglutarate + CO2 + NADPH  (peroxisome)
   Genes: YALI0F04095g
   Evidence: PMID 9175438
   Note: Reaction included due to orthology and bidirectional BLAST with S. cerevisiae gene, added by getModelFromHomology

51. aspartate transaminase, EC 2.6.1.1
   2-oxoglutarate + L-aspartate ⇌ L-glutamate + oxaloacetate  (peroxisome)
   Genes: YALI0B02178g or YALI0F29337g
   Evidence: PMID 9288922
   Note: Reaction included due to bidirectional BLAST with S. cerevisiae gene, added by getModelFromHomology

52. tyrosine transaminase, EC 2.6.1.1
   3-(4-hydroxyphenyl)pyruvate + L-glutamate → 2-oxoglutarate + L-tyrosine  (peroxisome)
   Genes: YALI0B02178g or YALI0F29337g
   Note: Reaction included due to bidirectional BLAST with S. cerevisiae gene, added by getModelFromHomology

53. L-erythro-4-hydroxyglutamate:2-oxoglutarate aminotransferase, EC 2.6.1.1
   2-oxoglutarate + erythro-4-hydroxy-L-glutamic acid → 4-hydroxy-2-oxoglutarate + L-glutamate  (peroxisome)
   Genes: YALI0B02178g or YALI0F29337g
   Note: Reaction included due to bidirectional BLAST with S. cerevisiae gene, added by getModelFromHomology

54. citrate synthase, peroxisomal, EC 2.3.3.16
   acetyl-CoA + H2O + oxaloacetate → CoA + H+ + citrate  (peroxisome)
   Genes: YALI0E00638g or YALI0E02684g
   Evidence: PMID 10587442
   Note: Reaction included due to bidirectional BLAST with S. cerevisiae gene, added by getModelFromHomology

Genes: YALI0C00253g, YALI0C09636g, YALI0E08360g, YALI0E20977g, YALI0E28787g, YALI0B01364g, YALI0B07447g, YALI0E02728g, YALI0E00638g, YALI0E02684g, YALI0F19910g, YALI0D01265g, YALI0C00407g, YALI0D03135g, YALI0B17666g, YALI0D22847g, YALI0D11704g, YALI0B02178g, YALI0F29337g, YALI0D13596g, YALI0D09361g, YALI0E14949g, YALI0C23408g, YALI0F31075g, YALI0D10593g, YALI0D06303g, YALI0E05137g, YALI0F04095g, YALI0D06325g, YALI0E13057g

Subsystem: 2-Oxocarboxylic acid metabolism